Organism: Saccharomyces cerevisiae S288C
Source: YMDB

Proteins:
Probable 1-acyl-sn-glycerol-3-phosphate acyltransferase (SLC1, YDL052C, P33333); Glycerol-3-phosphate O-acyltransferase 1 (GPT1, YBL011W, P32784); Glycerol-3-phosphate O-acyltransferase 2 (GPT2, YKR067W, P36148); Lysophospholipid acyltransferase (ALE1, YOR175C, Q08548); CDP-diacylglycerol--glycerol-3-phosphate 3-phosphatidyltransferase (PGS1, YCL004W, P25578); Phosphatidate cytidylyltransferase (CDS1, YBR029C, P38221); Cardiolipin synthase (CRD1, YDL142C, Q07560); Lipase 5 (TGL5, YOR081C, Q12043); Lipase 4 (TGL4, YKR089C, P36165); Phosphatidylglycerophosphatase GEP4, mitochondrial (GEP4, YHR100C, P38812); Taz1p (N1NWI7); Cld1p (N1P9W4); Mitochondrial distribution and morphology protein 35 (MDM35, YKL053C-A, O60200); Mitochondrial distribution and morphology protein 10 (MDM10, YAL010C, P18409); Maintenance of mitochondrial morphology protein 1 (MMM1, YLL006W, P41800); Mitochondrial distribution and morphology protein 34 (MDM34, YGL219C, P53083); Phosphatidate cytidylyltransferase, mitochondrial (TAM41, YGR046W, P53230); Protein UPS1, mitochondrial (UPS1, YLR193C, Q05776); Lysophosphatidic acid:oleoyl-CoA acyltransferase 1 (LOA1, YPR139C, Q06508); Mitochondrial distribution and morphology protein 12 (MDM12, YOL009C, Q92328)

Metabolites:
Coenzyme A; Glycerol 3-phosphate; Pyrophosphate; LPA(16:0/0:0); Cytidine triphosphate; Palmityl-CoA; Dihydroxyacetone phosphate; Cytidine monophosphate; NADPH; NADP; hexadec-2-enoyl-CoA; palmitoyl-CoA; hydron; water; phosphate; PA(16:0/16:1(9Z)); CL(15:0/15:1(11Z)/20:0/22:1(11Z)); 1-MLCL(0:0/16:0/16:0/16:0); 2-MLCL(16:0/16:0/16:0/0:0); CDP-DG(15:0/15:1(11Z)); CDP-DG(16:0/16:0); PA(15:0/15:1(11Z)); PGP(15:0/15:1(11Z)); PG(15:0/15:1(11Z)); Glycerone phosphate

Reactions of these enzymes among the pathway's metabolites:
1. PA(15:0/15:1(11Z)) + Hydrogen Ion + Cytidine triphosphate => Pyrophosphate + CDP-DG(15:0/15:1(11Z)); enzyme: Phosphatidate cytidylyltransferase (CDS1), Phosphatidate cytidylyltransferase, mitochondrial (TAM41)
2. CDP-DG(15:0/15:1(11Z)) + Glycerol 3-phosphate => PGP(15:0/15:1(11Z)) + Hydrogen Ion + Cytidine monophosphate; enzyme: CDP-diacylglycerol--glycerol-3-phosphate 3-phosphatidyltransferase (PGS1)
3. PGP(15:0/15:1(11Z)) + Water => Phosphate + PG(15:0/15:1(11Z)); enzyme: Phosphatidylglycerophosphatase GEP4, mitochondrial (GEP4)
4. PG(15:0/15:1(11Z)) + CDP-DG(16:0/16:0) => Cytidine monophosphate + Hydrogen Ion + CL(15:0/15:1(11Z)/20:0/22:1(11Z)); enzyme: Cardiolipin synthase (CRD1)
5. CL(15:0/15:1(11Z)/20:0/22:1(11Z)) => 1-MLCL(0:0/16:0/16:0/16:0); enzyme: Cld1p (N1P9W4)
6. 2-MLCL(16:0/16:0/16:0/0:0) => CL(15:0/15:1(11Z)/20:0/22:1(11Z)); enzyme: Taz1p (N1NWI7)

Pathway: Cardiolipin Biosynthesis CL(15:0/15:1(11Z)/20:0/22:1(11Z)) (PW011601)